One subsystem of 116085.174 (emmamglass/ProbioticsAndWomensHealth), a genome-scale metabolic model of Pseudocoprococcus catus: 34 reactions and 35 genes.
The model file names no subsystems; reactions are grouped by the subsystem or pathway that their identifiers have in BiGG, VMH, KEGG or MetaCyc, so a group may be only a fragment of its pathway.
Identifiers like cct:CC1_03120 are KEGG genes, often of other species, which seem to stand in for this genome's matching genes.

- L-Arginine + H+ <=> Agmatine + CO2 in the cytosol. ARGDC (EC 4.1.1.19), encoded by cct:CC1_03120 or cct:CC1_05030.
- H2O + Agmatine => N-Carbamoylputrescine + NH3 in the cytosol. AGMATINE-DEIMINASE-RXN (EC 3.5.3.12), encoded by cct:CC1_03160.
- N-Carbamoylputrescine + H2O + 2 H+ => CO2 + NH3 + Putrescine in the cytosol. N-Carbamoylputrescine amidohydrolase (EC 3.5.1.53), encoded by cct:CC1_03170.
- Putrescine + Acetyl-CoA => N-Acetylputrescine + CoA + H+ in the cytosol. Acetyl-Coa:Putrescine N-Acetyltransferase (EC 2.3.1.57), encoded by bmyc:DJ92_5155 or marm:YQ22_00030 or hmu:Hmuk_3105.
- H2O + Agmatine => Urea + Putrescine in the cytosol. Agmatinase (EC 3.5.3.11), encoded by chy:CHY_0471.
- H2O + L-Arginine <=> Ornithine + Urea in the cytosol. ARGINASE-RXN (EC 3.5.3.1), encoded by cct:CC1_14300.
- N-Acetylornithine + L-Glutamate <=> Ornithine + N-Acetyl-L-glutamate in the cytosol. 2-N-acetyl-L-ornithine:L-glutamate N-acetyltransferase (EC 2.3.1.35), encoded by cct:CC1_23150.
- H2O + N-Acetylornithine <=> Acetate + Ornithine in the cytosol. 2-N-acetyl-L-ornithine amidohydrolase (EC 3.5.1.14, 3.5.1.16), encoded by brc:BCCGELA001_10800.
- N-Acetyl-L-citrulline + H2O <=> Acetate + Citrulline in the cytosol. N-acetyl-L-citrulline amidohydrolase (EC 3.5.1.16), encoded by brc:BCCGELA001_10800.
- Ornithine + Carbamoylphosphate => Phosphate + H+ + Citrulline in the cytosol. Carbamoyl-phosphate:L-ornithine carbamoyltransferase (EC 2.1.3.3), encoded by cct:CC1_29550.
- Ornithine + H+ => CO2 + Putrescine in the cytosol. Ornithine Decarboxylase (EC 4.1.1.17), encoded by nsh:GXM_10276.
- ATP + N-Acetyl-L-glutamate <=> n-acetylglutamyl-phosphate + ADP in the cytosol. ACETYLGLUTKIN-RXN (EC 2.7.2.8), encoded by cct:CC1_14240 or cct:CC1_23140.
- NADPH + H+ + n-acetylglutamyl-phosphate <=> 2-Acetamido-5-oxopentanoate + NADP + Phosphate in the cytosol. N-Acetyl-G-Glutamyl-Phosphate Reductase, Irreversible, Mitochondrial (EC 1.2.1.38), encoded by cct:CC1_23170.
- 2-Oxoglutarate + N-Acetylornithine <=> L-Glutamate + 2-Acetamido-5-oxopentanoate in the cytosol. 2-N-acetyl-L-ornithine:2-oxoglutarate 5-aminotransferase (EC 2.6.1.11), encoded by cct:CC1_23130.
- Acetyl-CoA + L-Glutamate => CoA + H+ + N-Acetyl-L-glutamate in the cytosol. Amino-Acid N-Acetyltransferase (EC 2.3.1.1), encoded by cct:CC1_23150 or mzi:HWN40_12195 or cct:CC1_23160.
- ATP + L-Glutamate <=> L-Glutamyl 5-phosphate + ADP in the cytosol. ATP-L-glutamate 5-phosphotransferase (EC 2.7.2.11), encoded by cct:CC1_17870.
- NADPH + H+ + L-Glutamyl 5-phosphate => L-Glutamate5-semialdehyde + NADP + Phosphate in the cytosol. Glutamate-5-Semialdehyde Dehydrogenase, Glyoxysome (EC 1.2.1.41), encoded by cct:CC1_17900.
- (2S,4R)-2-amino-4-hydroxypentanedioate + 2-Oxoglutarate <=> (2R)-2-hydroxy-4-oxopentanedioate + L-Glutamate in the cytosol. L-erythro-4-Hydroxyglutamate:2-oxoglutarate aminotransferase (EC 2.6.1.1, 2.6.1.23), encoded by cct:CC1_31980.
- Creatinine + H2O <=> Creatine in the cytosol. Creatinine amidohydrolase (EC 3.5.2.10), encoded by crs:FQB35_12790.
- N4-Acetylaminobutanal + H2O + NAD <=> 4-Acetamidobutanoate + NADH + 2 H+ in the cytosol. N4-Acetylaminobutanal:NAD+ oxidoreductase (EC 1.2.1.3), encoded by cct:CC1_31970 or cct:CC1_34210.
- 4-Aminobutanal + H2O + NADP <=> GABA + NADPH + 2 H+ in the cytosol. 4-Aminobutyraldehyde:NAD+ oxidoreductase (EC 1.2.1.3), encoded by cct:CC1_31970 or cct:CC1_34210.
- H2O + NAD + 4-Aminobutanal <=> NADH + 2 H+ + GABA in the cytosol. 1-pyrroline dehydrogenase (EC 1.2.1.-, 1.2.1.19, 1.2.1.3), encoded by cct:CC1_31970 or cct:CC1_34210.
- L-Proline + NADP <=> 1-Pyrroline-5-carboxylate + NADPH + 2 H+ in the cytosol. 1-pyrroline-5-carboxylate reductase (EC 1.5.1.2), encoded by cct:CC1_19140 or fpla:A4U99_07255.
- NAD + L-Proline <=> NADH + 2 H+ + 1-Pyrroline-5-carboxylate in the cytosol. 1-pyrroline-5-carboxylate reductase (EC 1.5.1.2), encoded by cct:CC1_19140 or fpla:A4U99_07255.
- trans-4-Hydroxy-L-proline + NAD <=> 3-Hydroxy-L-1-pyrroline-5-carboxylate + NADH + 2 H+ in the cytosol. HPROa (EC 1.5.1.2), encoded by cct:CC1_19140 or fpla:A4U99_07255.
- NADP + trans-4-Hydroxy-L-proline <=> NADPH + 2 H+ + 3-Hydroxy-L-1-pyrroline-5-carboxylate in the cytosol. L-hydroxyproline dehydrogenase (NADP) (EC 1.5.1.2), encoded by cct:CC1_19140 or fpla:A4U99_07255.
- (2S)-2-amino-5-[(3-aminopropyl)amino]pentanoate + H+ => Spermidine + CO2 in the cytosol. carboxyspermidine carboxy-lyase (spermidine-forming) (EC 4.1.1.-, 4.1.1.96), encoded by cct:CC1_03150.
- (2S)-2-amino-4-[(3-aminopropyl)amino]butanoate + H+ => Bis(3-aminopropyl)amine + CO2 in the cytosol. carboxynorspermidine carboxy-lyase (norspermidine-forming) (EC 4.1.1.-, 4.1.1.96), encoded by cct:CC1_03150.
- H2O + H+ + Creatinine <=> N-Methylhydantoin + NH3 in the cytosol. Creatinine iminohydrolase (EC 3.5.4.1, 3.5.4.21), encoded by loki:Lokiarch_40350.
- L-Proline => D-Proline in the cytosol. Proline Racemase (EC 5.1.1.4), encoded by hdi:HDIA_0807.
- 4-Guanidinobutanamide + H2O => 4-Guanidinobutanoate + NH3 in the cytosol. 4-Guanidinobutanamide amidohydrolase (EC 3.5.1.4), encoded by lagg:B0E33_10030 or vei:Veis_0353.
- Allophanate + H2O + 3 H+ => 2 CO2 + 2 NH3 in the cytosol. Urea-1-carboxylate amidohydrolase (EC 3.5.1.54), encoded by ndp:E2C04_14660.
- Carbamoylphosphate + N-Acetylornithine => N-Acetyl-L-citrulline + Phosphate + H+ in the cytosol. carbamoyl-phosphate:N2-acetyl-L-ornithine carbamoyltransferase (EC 2.1.3.9), encoded by bpj:B2904_orf2101.
- ATP + L-Arginine <=> Phosphoarginine + ADP + H+ in the cytosol. Atp:L-Arginine Nomega-Phosphotransferase (EC 2.7.3.3), encoded by nsa:Nitsa_0767.

Subsystem: Arginine and proline metabolism